all_models_refined (auz107/DS_Lab): Glutathione metabolism
Organism: Cereibacter sphaeroides
5 reactions.

1. Gamma-glutamyltransferase (RXN0355)
   H2O + Glutathione ⇌ L-Glutamate + Cys-Gly

2. putative glutathione synthetase (RXN0356)
   ATP + L-Glutamate + L-Cysteine ⇌ ADP + Orthophosphate + H + gamma-L-Glutamyl-L-cysteine

3. glutathione synthetase (RXN0357)
   ATP + Glycine + gamma-L-Glutamyl-L-cysteine ⇌ ADP + Orthophosphate + Glutathione + H

4. NADPH-glutathione reductase (RXN0359)
   NADP + 2 Glutathione ⇌ NADPH + H + Glutathionedisulfide

5. putative glutathione peroxidase (RXN0360)
   H2O2 + 2 Glutathione → 2 H2O + Glutathionedisulfide